One subsystem of AGORA2 Streptococcus mutans NFSM1, a genome-scale metabolic model of Streptococcus mutans NFSM1, version 2.01: 7 reactions and 14 genes.

1. (2E,6E)-farnesyl-diphosphate diphosphate-lyase(alpha-farnesene-forming)
   Farnesyl diphosphate <-> alpha-Farnesene + Diphosphate  (cytosol)
   Genes: SMU68_RS00305 or WP_002285701.1

2. Hydroxymethylglutaryl CoA reductase (ir), EC 1.1.1.88
   2 H+ + Hydroxymethylglutaryl-CoA + 2 NADH -> CoA + (R)-mevalonate + 2 NAD+  (cytosol)
   Genes: SMU68_RS05615

3. Mevalonate Kinase (ATP) Cytosol
   ATP + (R)-mevalonate -> (R)-5-phosphonatomevalonate(3-) + ADP + H+  (cytosol)
   Genes: (SMU68_RS07710 or WP_002279371.1) or (SMU68_RS09355 or WP_002268412.1)

4. Phosphomevalonate Kinase, Cytosol
   (R)-5-phosphonatomevalonate(3-) + ATP -> (R)-5-Diphosphomevalonate + ADP  (cytosol)
   Genes: WP_002285489.1 or SMU68_RS02820

5. Diphosphomevalonate Decarboxylase, Cytosol
   (R)-5-Diphosphomevalonate + ATP -> ADP + CO2 + Isopentenyl diphosphate + phosphate  (cytosol)
   Genes: WP_019321222.1 or SMU68_RS02825

6. Isopentenyl-Diphosphate D-Isomerase, EC 5.3.3.2
   Isopentenyl diphosphate <-> Dimethylallyl diphosphate  (cytosol)
   Genes: SMU68_RS05600

7. Hydroxymethylglutaryl CoA synthase, EC 2.3.3.10
   CoA + H+ + Hydroxymethylglutaryl-CoA <-> Acetoacetyl-CoA + Acetyl-CoA + H2O  (cytosol)
   Genes: WP_002285271.1 or SMU68_RS05620

Subsystem: Squalene and cholesterol synthesis